AGORA2 Escherichia coli DEC4C: Arginine and proline metabolism
Organism: Escherichia coli DEC4C
44 reactions and 73 genes.

1. 1-Pyrroline-4-hydroxy-2-carboxylate aminohydrolase (decyclizing) (1P4H2CBXLAH), EC 3.5.4.22
   1-Pyrroline-4-hydroxy-2-carboxylate + H2O + H+ <=> 2,5-Dioxopentanoate + Ammonium  (cytosol)
   Genes: BC28_RS23455

2. 5-deoxyadenosine nuclosidase (5DOAN)
   5-Deoxyadenosine + H2O => 5-deoxyribose + Adenine  (cytosol)

3. acetylglutamate kinase (ACGK), EC 2.7.2.8
   N-acetyl-L-glutamate(2-) + ATP => N-acetyl-L-gamma-glutamyl phosphate(3-) + ADP  (cytosol)
   Genes: (WP_001295507.1 or BC28_RS03300) or (BC28_RS03300 or WP_001295507.1)

4. Trans-aconitate methyltransferase (ACONMT), EC 2.1.1.144
   trans-Aconitate + S-Adenosyl-L-methionine => E-3-carboxy-2-pentenedioate 6-methyl ester + S-Adenosyl-L-homocysteine  (cytosol)
   Genes: WP_001286573.1 or BC28_RS17710

5. S-Adenosyl-L-methionine:[myelin-basic-protein]-arginine N-omega methyltransferase (MBPAOMT)
   S-Adenosyl-L-methionine + [Myeline basic protein] L-arginine <=> S-Adenosyl-L-homocysteine + H+ + [Myeline basic protein] N(omega)-methyl-L-arginine  (cytosol)
   Genes: WP_000096047.1

6. acetylornithine transaminase (ACOTA), EC 2.6.1.11
   N(2)-acetyl-L-ornithine + 2-Oxoglutarate <=> 2-acetamido-5-oxopentanoate + L-glutamate  (cytosol)
   Genes: BC28_RS07215

7. glutamate 5-kinase (GLU5K), EC 2.7.2.11
   ATP + L-glutamate => ADP + L-Glutamate 5-phosphate  (cytosol)
   Genes: (WP_001285288.1 or BC28_RS24495) or (WP_001301837.1 or BC28_RS08090)

8. Glutamate-5-semialdehyde dehydrogenase, reversible (G5SDr), EC 1.2.1.41
   L-Glutamate 5-phosphate + H+ + NADPH <=> L-Glutamate 5-semialdehyde + NADP+ + phosphate  (cytosol)
   Genes: BC28_RS24490

9. Adenosylmethionine Decarboxylase (ADMDC), EC 4.1.1.50
   S-Adenosyl-L-methionine + H+ => S-Adenosylmethioninamine + CO2  (cytosol)
   Genes: BC28_RS00495

10. allophanate hydrolase (ALPHNH), EC 3.5.1.54
   Allophanate + H2O + 3 H+ => 2 CO2 + 2 Ammonium  (cytosol)
   Genes: BC28_RS22230 and BC28_RS22225

11. amidase (AMID), EC 3.5.1.4
   4-Guanidinobutanamide + H2O => 4-Guanidinobutanoate + Ammonium  (cytosol)
   Genes: BC28_RS24600

12. 4-Guanidinobutanoate amidinohydrolase (4GBTAH)
   4-Guanidinobutanoate + H2O <=> 4-Aminobutanoate + Urea  (cytosol)
   Genes: WP_001301830.1 or BC28_RS23830

13. L-Arginine:glycine amidinotransferase (ARGAMDTR)
   4-Aminobutanoate + L-arginine <=> 4-Guanidinobutanoate + Ornithine  (cytosol)
   Genes: BC28_RS21420 or BC28_RS01020 or BC28_RS03360 or BC28_RS11075

14. urease (UREA), EC 3.5.1.5
   H2O + 2 H+ + Urea => CO2 + 2 Ammonium  (cytosol)
   Genes: (BC28_RS19975 and BC28_RS19985 and BC28_RS19980) or (unknown gene and (WP_001142971.1 or BC28_RS19965) and BC28_RS19990 and (WP_000966485.1 or BC28_RS19970))

15. amidase (AMID2), EC 3.5.1.4
   H2O + 2-Phenylacetamide => Ammonium + phenylacetate  (cytosol)
   Genes: BC28_RS24600

16. amidase (AMID4), EC 3.5.1.4
   Acetamide + H2O => Acetate + Ammonium  (cytosol)
   Genes: BC28_RS24600

17. amidase (AMID5), EC 3.5.1.4
   Acrylamide + H2O => acrylate + Ammonium  (cytosol)
   Genes: BC28_RS24600

18. arginine decarboxylase (ARGDC), EC 4.1.1.19
   L-arginine + H+ => agmatinium(2+) + CO2  (cytosol)
   Genes: BC28_RS02335 or BC28_RS08910 or (WP_001295380.1 or WP_000978640.1)

19. agmatinase (AGMT), EC 3.5.3.11
   agmatinium(2+) + H2O => Putrescine + Urea  (cytosol)
   Genes: BC28_RS08920 or WP_000105566.1

20. Spermidine:putrescine 4-aminobutyltransferase (PSCNABT)
   Putrescine + Spermidine <=> trimethylenediaminium + Homospermidine  (cytosol)
   Genes: BC28_RS03400 or WP_001301705.1

21. Putrescine:putrescine 4-aminobutyltransferase (ammonia-forming) (PTRCABT)
   2 Putrescine <=> Homospermidine + Ammonium  (cytosol)
   Genes: BC28_RS03400 or WP_001301705.1

22. Putrescine Transaminase (PTRCTA), EC 2.6.1.29
   2-Oxoglutarate + Putrescine => 4-Aminobutanal + L-glutamate  (cytosol)
   Genes: BC28_RS08285 or WP_001297164.1

23. Arginine racemase (ARGR)
   L-arginine <=> D-arginine  (cytosol)
   Genes: BC28_RS04350 or BC28_RS11585

24. Arginine succinyltransferase (AST), EC 2.3.1.109
   L-arginine + Succinyl-CoA => CoA + H+ + N2-Succinyl-L-arginine  (cytosol)
   Genes: BC28_RS14935 or WP_000989419.1

25. Succinylarginine dihydrolase (SADH), EC 2.6.1.69
   2 H2O + 2 H+ + N2-Succinyl-L-arginine => CO2 + 2 Ammonium + N2-Succinyl-L-ornithine  (cytosol)
   Genes: WP_000995025.1 or BC28_RS14945

26. Succinylornithine transaminase (SOTA), EC 2.6.1.81
   2-Oxoglutarate + N2-Succinyl-L-ornithine => L-glutamate + N2-Succinyl-L-glutamate 5-semialdehyde  (cytosol)
   Genes: BC28_RS14930

27. Succinylglutamic semialdehyde dehydrogenase (SGSAD), EC 1.2.1.71
   H2O + NAD+ + N2-Succinyl-L-glutamate 5-semialdehyde => 2 H+ + NADH + N2-Succinyl-L-glutamate  (cytosol)
   Genes: BC28_RS14940

28. Succinylglutamate desuccinylase (SGDS), EC 3.5.1.96
   H2O + N2-Succinyl-L-glutamate => L-glutamate + Succinate  (cytosol)
   Genes: (BC28_RS14950 or WP_000368529.1) or (WP_000368529.1 or BC28_RS14950)

29. Carbamate kinase (CBMK)
   ATP + CO2 + Ammonium => ADP + Carbamoyl phosphate + 2 H+  (cytosol)
   Genes: WP_000661633.1 or WP_000855395.1 or WP_000038002.1 or BC28_RS23915 or BC28_RS23000

30. N-acetylornithine carbamoyltransferase (ACOCT), EC 2.1.3.9
   N(2)-acetyl-L-ornithine + Carbamoyl phosphate => N-Acetyl-L-citrulline + phosphate  (cytosol)
   Genes: BC28_RS11070 or WP_000098609.1 or BC28_RS08930 or WP_000087269.1

31. Creatinine iminohydrolase (CRTNIH)
   creatinine + H2O + H+ <=> N-Methylhydantoin + Ammonium  (cytosol)
   Genes: WP_001176295.1 or BC28_RS16060

32. L-Erythro-4-Hydroxyglutamate:2-Oxoglutarate Aminotransferase (EHGLAT), EC 2.6.1.1
   2-Oxoglutarate + erythro-4-hydroxy-L-glutamate(1-) => 4-hydroxy-2-oxoglutarate(2-) + L-glutamate  (cytosol)
   Genes: BC28_RS20885

33. 2-dehydro-3-deoxy-phosphogluconate aldolase (DDPGA), EC 4.1.2.14
   4-hydroxy-2-oxoglutarate(2-) <=> glyoxylate + Pyruvate  (cytosol)
   Genes: (BC28_RS14405 and BC28_RS14405) or BC28_RS14405

34. gamma-glutamyl-gamma aminobutyric acid dehydrogenase (GGGABADr), EC 1.2.1.-
   gamma-glutamyl-gamma-butyraldehyde + H2O + NADP+ <=> gamma-glutamyl-gamma aminobutyric acid + 2 H+ + NADPH  (cytosol)
   Genes: BC28_RS16200 or (BC28_RS06870 or WP_000799956.1)

35. Gamma-glutamyl-gamma aminobutyric acid dehydrogenase, NAD (GGGABARr), EC 1.2.1.-
   gamma-glutamyl-gamma-butyraldehyde + H2O + NAD+ <=> gamma-glutamyl-gamma aminobutyric acid + 2 H+ + NADH  (cytosol)
   Genes: BC28_RS16200 or (BC28_RS06870 or WP_000799956.1)

36. methylthioadenosine nucleosidase (MTAN), EC 3.2.2.16
   5-Methylthioadenosine + H2O => 5-Methylthio-D-ribose + Adenine  (cytosol)
   Genes: BC28_RS24850 and BC28_RS24850

37. L-ProlineNADP+ 5-oxidoreductase (P5CRyr), EC 1.5.1.2
   NADP+ + L-proline <=> 1-Pyrroline-5-carboxylate + 2 H+ + NADPH  (cytosol)
   Genes: WP_001301911.1 or BC28_RS23600

38. L-ProlineNAD+ 5-Oxidoreductase (PRO1x), EC 1.5.1.2, 1.5.99.8
   NAD+ + L-proline => 1-Pyrroline-5-carboxylate + 2 H+ + NADH  (cytosol)
   Genes: WP_001301911.1 or BC28_RS23600

39. Proline Dehydrogenase (PROD2), EC 1.5.-.-, 1.5.99.8
   FAD + L-proline => 1-Pyrroline-5-carboxylate + FADH2 + H+  (cytosol)
   Genes: BC28_RS20225

40. Proline dehydrogenase (trans-4-Hydroxy-L-proline) (PROD3), EC 1.5.99.8
   trans-4-hydroxy-L-proline + FAD <=> L-1-Pyrroline-3-hydroxy-5-carboxylate + FADH2 + H+  (cytosol)
   Genes: BC28_RS20225

41. Glutathionylspermidine amidase (GSPMDA), EC 3.5.1.78
   Glutathionylspermidine + H2O => Reduced glutathione + Spermidine  (cytosol)
   Genes: BC28_RS08675

42. Glutathionylspermidine synthetase (GSPMDS), EC 6.3.1.8
   ATP + Reduced glutathione + Spermidine => ADP + Glutathionylspermidine + H+ + phosphate  (cytosol)
   Genes: BC28_RS08675

43. Spermidine acetyltransferase (SPMDAT1), EC 2.3.1.57
   Acetyl-CoA + Spermidine => N(1)-acetylspermidinium(2+) + CoA + H+  (cytosol)
   Genes: BC28_RS15705 or WP_001138581.1

44. Spermidine acetyltransferase (N8) (SPMDAT2), EC 2.3.1.57, 2.6.1.29
   Acetyl-CoA + Spermidine => CoA + H+ + N(8)-acetylspermidinium(2+)  (cytosol)
   Genes: BC28_RS15705 or WP_001138581.1